One subsystem of AGORA2 Salmonella enterica subsp enterica serovar Enteritidis str 81 2625, a genome-scale metabolic model of Salmonella enterica subsp enterica serovar Enteritidis str 81 2625, version 2.01: 18 reactions and 24 genes.

- L-aspartate + ATP → 4-Phospho-L-aspartate + ADP in the cytosol. aspartate kinase, irreversible, encoded by 1079475.3.1090.peg or 1079475.3.2600.peg or 1079475.3.427.peg.
- L-Aspartate 4-semialdehyde + Nicotinamide adenine dinucleotide phosphate + hydrogenphosphate ⇌ 4-Phospho-L-aspartate + proton + Nicotinamide adenine dinucleotide phosphate - reduced in the cytosol. aspartate-semialdehyde dehydrogenase (EC 1.2.1.11), encoded by 1079475.3.1550_2.peg. MetaNetX MNXR832.
- Choline sulfate + Water → Choline + proton + sulfate in the cytosol. Choline sulfate sulfohydrolase (EC 3.1.6.6), encoded by SEEE2625_RS31025. MetaNetX MNXR1156.
- L-homoserine + Nicotinamide adenine dinucleotide ⇌ L-Aspartate 4-semialdehyde + proton + Nicotinamide adenine dinucleotide - reduced in the cytosol. homoserine dehydrogenase (NADH) (EC 1.1.1.3), encoded by 1079475.3.1090_1.peg or 1079475.3.427_1.peg. MetaNetX MNXR3044.
- L-homoserine + Nicotinamide adenine dinucleotide phosphate ⇌ L-Aspartate 4-semialdehyde + proton + Nicotinamide adenine dinucleotide phosphate - reduced in the cytosol. homoserine dehydrogenase (NADPH) (EC 1.1.1.3), encoded by 1079475.3.1090.peg or 1079475.3.427.peg. MetaNetX MNXR3045.
- ATP + L-homoserine → ADP + proton + O-phosphonato-L-homoserine(2-) in the cytosol. homoserine kinase (EC 2.7.1.39), encoded by 1079475.3.1089_6.peg. Rhea 13988; KEGG R01771; MetaNetX MNXR100737.
- Water + O-phosphonato-L-homoserine(2-) → hydrogenphosphate + L-threonine in the cytosol. Threonine Synthase (EC 4.2.3.1), encoded by 1079475.3.1088.peg. KEGG R01466; MetaNetX MNXR104846.
- L-threonine → Acetaldehyde + Glycine in the cytosol. Threonine aldolase, encoded by 1079475.3.2816.peg.
- Glycine + proton + Lipoylprotein → S-Aminomethyldihydrolipoylprotein + Carbon dioxide in the cytosol. glycine-cleavage complex (EC 1.4.4.2), encoded by SEEE2625_RS40350. MetaNetX MNXR55549.
- S-Aminomethyldihydrolipoylprotein + 5,6,7,8-Tetrahydrofolate → Dihydrolipolprotein + 5,10-Methylenetetrahydrofolate + Ammonium in the cytosol. glycine cleavage complex (EC 2.1.2.10), encoded by SEEE2625_RS40360 and SEEE2625_RS40355. MetaNetX MNXR82977.
- Dihydrolipolprotein + Nicotinamide adenine dinucleotide → proton + Lipoylprotein + Nicotinamide adenine dinucleotide - reduced in the cytosol. glycine-cleavage complex (EC 1.8.1.4), encoded by (SEEE2625_RS40350 and SEEE2625_RS40355) or (SEEE2625_RS40355 and unknown genes. MetaNetX MNXR2572.
- L-serine + 5,6,7,8-Tetrahydrofolate ⇌ Glycine + Water + 5,10-Methylenetetrahydrofolate in the cytosol. Glycine Hydroxymethyltransferase, Reversible (EC 2.1.2.1), encoded by 1079475.3.1900.peg or 1079475.3.422.peg. Rhea 15484; KEGG R00945; MetaNetX MNXR100142.
- Acetyl-CoA + Glycine → L-2-amino-3-oxobutanoic acid + Coenzyme A in the cytosol. glycine C-acetyltransferase irreversible, encoded by 1079475.3.3788_4.peg.
- Nicotinamide adenine dinucleotide + L-threonine → L-2-amino-3-oxobutanoic acid + proton + Nicotinamide adenine dinucleotide - reduced in the cytosol. L-threonine dehydrogenase (EC 1.1.1.103), encoded by 1079475.3.3789.peg. MetaNetX MNXR69968.
- L-threonine → 2-Oxobutanoate + Ammonium in the cytosol. L-Threonine Deaminase (EC 4.3.1.19), encoded by 1079475.3.2632_3.peg or 1079475.3.926_2.peg. KEGG R00996; MetaNetX MNXR104714.
- 3-phosphonatooxypyruvate(3-) + L-glutamate → 2-Oxoglutarate + O-Phospho-L-serine in the cytosol. Phosphoserine Transaminase (EC 2.6.1.52), encoded by 1079475.3.853_2.peg. Rhea 14332; KEGG R04173; MetaNetX MNXR103225.
- Water + O-Phospho-L-serine → hydrogenphosphate + L-serine in the cytosol. Phosphoserine Phosphatase (L-Serine) (EC 3.1.3.3), encoded by 1079475.3.1113_4.peg or 1079475.3.1114_4.peg or 1079475.3.348_4.peg. Rhea 21211; KEGG R00582; MetaNetX MNXR103260.
- D-serine → Ammonium + Pyruvate in the cytosol. d_Serine deaminase (EC 4.3.1.18), encoded by SEEE2625_RS41680. MetaNetX MNXR84189.

Subsystem: Glycine, serine, alanine, and threonine metabolism